Path2Models BMID000000140560: Tyrosine metabolism
Organism: Geobacillus thermoleovorans CCB_US3_UF5
18 reactions and 19 genes.
The model assigns no subsystems; reactions are grouped by the KEGG pathway of their KEGG reaction, so a group may be only a fragment of its pathway. Arrows are two-way because the pipeline did not curate directions.

- 2-oxoglutarate + L-tyrosine zwitterion <=> 3-(4-hydroxyphenyl)pyruvate + L-glutamate in the intracellular. L-tyrosine:2-oxoglutarate aminotransferase (EC 2.6.1.1, 2.6.1.5, 2.6.1.57, 2.6.1.9), encoded by GTCCBUS3UF5_24590 or GTCCBUS3UF5_24850. KEGG R00734.
- H(+) + H2O + dioxygen + L-tyrosine zwitterion <=> H(+) + NH4(+) + 3-(4-hydroxyphenyl)pyruvate + hydrogen peroxide in the intracellular. L-Tyrosine:oxygen oxidoreductase (deaminating) (EC 1.4.3.2), encoded by GTCCBUS3UF5_24590 or GTCCBUS3UF5_24850. KEGG R00729.
- pyruvate + L-tyrosine zwitterion <=> 3-(4-hydroxyphenyl)pyruvate + L-alanine zwitterion in the intracellular. L-tyrosine:pyruvate aminotransferase (EC 2.6.1.58), encoded by GTCCBUS3UF5_24590 or GTCCBUS3UF5_24850. KEGG R09254.
- (3E)-5-oxopent-3-ene-1,2,5-tricarboxylate <=> 5-Carboxy-2-oxohept-3-enedioate in the intracellular. 5-Carboxymethyl-2-hydroxymuconate delta2,delta4-2-oxo,delta3-isomerase (EC 5.3.3.10), encoded by GTCCBUS3UF5_33890. KEGG R04379.
- H(+) + 5-Carboxy-2-oxohept-3-enedioate <=> CO(2) + 2-oxohept-3-enedioate in the intracellular. 5-oxopent-3-ene-1,2,5-tricarboxylate carboxy-lyase (EC 4.1.1.68), encoded by GTCCBUS3UF5_33900 or GTCCBUS3UF5_33910. KEGG R04380.
- 2-oxohept-3-enedioate <=> 2-Oxohept-3-enedioate in the intracellular. R04134 (EC 5.3.3.-), encoded by GTCCBUS3UF5_33900 or GTCCBUS3UF5_33910. KEGG R04134.
- H(+) + H(+) + (3E)-5-oxopent-3-ene-1,2,5-tricarboxylate + NADPH <=> 5-Carboxymethyl-2-hydroxymuconic semialdehyde + H2O + NADP(+) in the intracellular. 5-carboxymethyl-2-hydroxymuconic-semialdehyde:NADP+ oxidoreductase (EC 1.1.1.312, 1.2.1.45), encoded by GTCCBUS3UF5_33880. KEGG R04419.
- 2 H(+) + NADH(2-) + (3E)-5-oxopent-3-ene-1,2,5-tricarboxylate <=> 5-Carboxymethyl-2-hydroxymuconic semialdehyde + H2O + NAD(+) in the intracellular. 5-carboxymethyl-2-hydroxymuconic-semialdehyde:NAD+ oxidoreductase (EC 1.1.1.312, 1.2.1.45, 1.2.1.60), encoded by GTCCBUS3UF5_33880 or MetaCyc_GJY8_3468_MONOMER. KEGG R04418.
- H(+) + 5-Carboxymethyl-2-hydroxymuconic semialdehyde <=> dioxygen + (3,4-dihydroxyphenyl)acetate in the intracellular. 3,4-Dihydroxyphenylacetate:oxygen 2,3-oxidoreductase (decyclizing) (EC 1.13.11.15), encoded by MetaCyc_GJY8_3475_MONOMER. KEGG R03303.
- H2O + (3,4-dihydroxyphenyl)acetate + NAD(+) <=> H(+) + NADH(2-) + dioxygen + 4-hydroxyphenylacetate in the intracellular. 4-hydroxyphenylacetate,NADH:oxygen oxidoreductase (3-hydroxylating) (EC 1.14.14.9), encoded by GTCCBUS3UF5_24190 or GTCCBUS3UF5_33960. KEGG R02698.
- 3,4-dihydroxyphenylethyleneglycol + NAD(+) <=> H(+) + NADH(2-) + 3,4-dihydroxymandelaldehyde in the intracellular. 3,4-dihydroxyphenylethyleneglycol:NAD+ oxidoreductase (EC 1.1.1.1), encoded by GTCCBUS3UF5_11120 or GTCCBUS3UF5_31190 or GTCCBUS3UF5_8140 or MetaCyc_GJY8_877_MONOMER or MetaCyc_GJY8_1264_MONOMER or MetaCyc_GJY8_3182_MONOMER. KEGG R04880.
- H(+) + H(+) + NADH(2-) + 3,4-dihydroxymandelate <=> 3,4-dihydroxymandelaldehyde + H2O + NAD(+) in the intracellular. 3,4-Dihydroxymandelaldehyde:NAD+ oxidoreductase (EC 1.2.1.3, 1.2.1.5), encoded by MetaCyc_GJY8_2267_MONOMER. KEGG R04882.
- H2O + (3,4-dihydroxyphenyl)acetate + NAD(+) <=> H(+) + NADH(2-) + 3-hydroxyphenylacetate + dioxygen in the intracellular. 3-Hydroxyphenylacetate,NADH:oxygen oxidoreductase (3-hydroxylating) (EC 1.14.14.9), encoded by GTCCBUS3UF5_24190 or GTCCBUS3UF5_33960. KEGG R03299.
- 2 H(+) + NADH(2-) + vanillylmandelate <=> 3-methoxy-4-hydroxyphenylglycolaldehyde + H2O + NAD(+) in the intracellular. 3-Methoxy-4-hydroxyphenylglycolaldehyde:NAD+ oxidoreductase (EC 1.2.1.3, 1.2.1.5), encoded by MetaCyc_GJY8_2267_MONOMER. KEGG R04891.
- 2 H(+) + NADH(2-) + (3,4-dihydroxyphenyl)acetate <=> 3,4-dihydroxyphenylacetaldehyde + H2O + NAD(+) in the intracellular. 3,4-Dihydroxyphenylacetaldehyde:NAD+ oxidoreductase (EC 1.2.1.29, 1.2.1.3, 1.2.1.5), encoded by MetaCyc_GJY8_2267_MONOMER. KEGG R03300.
- H(+) + NADH(2-) + (4-hydroxyphenyl)acetaldehyde <=> 2-(4-hydroxyphenyl)ethanol + NAD(+) in the intracellular. 4-Hydroxyphenylethanol:NAD+ oxidoreductase (EC 1.1.1.1, 1.1.1.90), encoded by MetaCyc_GJY8_877_MONOMER or MetaCyc_GJY8_1264_MONOMER or MetaCyc_GJY8_3182_MONOMER. KEGG R04304.
- H2O + 4-fumarylacetoacetate(2-) <=> H(+) + acetoacetate + fumarate(2-) in the intracellular. 4-fumarylacetoacetate fumarylhydrolase (EC 3.7.1.2), encoded by MetaCyc_GJY8_1823_MONOMER. KEGG R01364.
- 4-oxobutanoate + pyruvate <=> 4-hydroxy-2-ketopimelate in the intracellular. 4-hydroxy-2-oxo-heptandioate succinate semialdehyde-lyase (pyruvate-forming) (EC 4.1.2.-, 4.1.2.n4), encoded by MetaCyc_GJY8_3474_MONOMER. KEGG R01645, R01647.

Genes: GTCCBUS3UF5_11120, GTCCBUS3UF5_31190, GTCCBUS3UF5_8140, MetaCyc_GJY8_877_MONOMER, MetaCyc_GJY8_1264_MONOMER, MetaCyc_GJY8_3182_MONOMER, GTCCBUS3UF5_24190, GTCCBUS3UF5_33960, GTCCBUS3UF5_24590, GTCCBUS3UF5_24850, GTCCBUS3UF5_33890, GTCCBUS3UF5_33900, GTCCBUS3UF5_33910, GTCCBUS3UF5_33880, MetaCyc_GJY8_3468_MONOMER, MetaCyc_GJY8_2267_MONOMER, MetaCyc_GJY8_1823_MONOMER, MetaCyc_GJY8_3475_MONOMER, MetaCyc_GJY8_3474_MONOMER